KBase model GCF_000018105.1, a genome-scale metabolic model of Acaryochloris marina MBIC11017: subsystems with one or two reactions
The model file names no subsystems; reactions are grouped by the subsystem or pathway that their identifiers have in BiGG, VMH, KEGG or MetaCyc, so a group may be only a fragment of its pathway.

- H2O + Isochorismate -> Pyruvate + 2,3-Dihydroxy-2,3-dihydrobenzoate in the cytosol. Isochorismate pyruvate-hydrolase (EC 3.3.2.1), encoded by AM1_RS18865.
Subsystem: Biosynthesis of siderophore group nonribosomal peptides

- Glycerol-3-phosphate + Ubiquinone-8 -> Glycerone-phosphate + Ubiquinol-8 in the cytosol. sn-glycerol 3-phosphate:ubiquinone-8 oxidoreductase (EC 1.1.5.3, 1.1.99.5), encoded by AM1_RS12220.
- Glycerol-3-phosphate + 2-Demethylmenaquinone 8 -> Glycerone-phosphate + 2-Demethylmenaquinol 8 in the cytosol. anaerobic glycerol-3-phosphate dehydrogenase (EC 1.1.5.3, 1.1.99.5), encoded by AM1_RS12220.
Subsystem: glycerol-3-phosphate to cytochrome bo oxidase electron transfer

- D-Arabinose5-phosphate <-> D-Ribulose5-phosphate in the cytosol. D-arabinose-5-phosphate aldose-ketose-isomerase (EC 5.3.1.13), encoded by AM1_RS09845.
Subsystem: superpathway of (Kdo)2-lipid A biosynthesis

- H2O + PPi -> 2 Phosphate + H+ in the cytosol. diphosphate phosphohydrolase (EC 3.6.1.1), encoded by AM1_RS10360.
Subsystem: (aminomethyl)phosphonate degradation

- H2S2O3 + O-Acetyl-L-serine + trdrd -> Acetate + H+ + Sulfite + L-Cysteine + trdox in the cytosol. O3-acetyl-L-serine:thiosulfate 2-amino-2-carboxyethyltransferase (reducing, L-cysteine-forming) (EC 2.5.1.47, 2.5.1.49), encoded by AM1_RS30070 and AM1_RS10890.
Subsystem: Cysteine Metabolism

- ATP + Acetate <-> ADP + Acetylphosphate in the cytosol. ATP:acetate phosphotransferase (EC 2.7.2.1, 2.7.2.15), encoded by AM1_RS01935.
Subsystem: Taurine and hypotaurine metabolism

- H2O [cytosol] -> H2O [extracellular space]. H2Ot5, no gene assigned.
Subsystem: Transport, Vacuolar

- S-Dihydroorotate + Menaquinone 8 -> Orotate + Menaquinol 8 in the cytosol. dihydroorotic acid (menaquinone-8) (EC 1.3.3.1), encoded by AM1_RS07315.
Subsystem: Purine and Pyrimidine Biosynthesis

- UDP-N-acetyl-D-mannosamine + Undecaprenyl diphospho N-acetyl-glucosamine <-> UDP + N-Acetyl-beta-D-mannosaminyl-1,4-N-acetyl-D- glucosaminyldiphosphoundecaprenol in the cytosol. UDP-N-acetyl-D-mannosamine:N-acetyl-beta-D-glucosaminyldiphosphoundecaprenol beta-1,4-N-acetylmannosaminyltransferase (EC 2.4.1.187), encoded by AM1_RS28745 and AM1_RS37575 and AM1_RS01225.
Subsystem: poly(ribitol phosphate) wall teichoic acid biosynthesis I (B. subtilis)

- L-Glutamate + L-3-Cyanoalanine <-> H2O + gamma-Glutamyl-beta-cyanoalanine in the cytosol. (5-Glutamyl)-peptide:amino-acid 5-glutamyltransferase (EC 2.3.2.2), encoded by AM1_RS27320.
Subsystem: Cyanoamino acid metabolism

- NADPH + O2 + H+ + L-Kynurenine -> H2O + NADP + 3-Hydroxy-L-kynurenine in the cytosol. L-Kynurenine,NADPH:oxygen oxidoreductase (3-hydroxylating) (EC 1.14.13.9), encoded by AM1_RS04325 and AM1_RS15340 and AM1_RS10610.
- H2O + Indole-3-acetamide -> NH3 + Indoleacetate in the cytosol. Indole-3-acetamide amidohydrolase (EC 3.5.1.4), encoded by AM1_RS32265 and AM1_RS27030.
Subsystem: Tryptophan metabolism

- NADH + FMN + 2 H+ -> NAD + FMNH2 in the cytosol. FMNH2:NAD+ oxidoreductase (EC 1.5.1.-, 1.5.1.29, 1.5.1.39), encoded by AM1_RS03550.
Subsystem: Butirosin and neomycin biosynthesis

- Isopentenyldiphosphate + all-trans-Hexaprenyl diphosphate -> PPi + H+ + all-trans-Heptaprenyl diphosphate in the cytosol. trans-hexaprenyltranstransferase (EC 2.5.1.-, 2.5.1.30), encoded by AM1_RS22255.
Subsystem: Teichoic acid biosynthesis

- Glycerol-3-phosphate + strcoa -> CoA + 1-octadecanoyl-sn-glycerol 3-phosphate in the cytosol. acyl-CoA:sn-glycerol-3-phosphate 1-O-acyltransferase (EC 2.3.1.15), encoded by AM1_RS02880 and AM1_RS19165.
Subsystem: superpathway of phospholipid biosynthesis I (bacteria)

- ATP + NH3 + Undecaprenyl-diphospho-N-acetylmuramoyl-(N-acetylglucosamine)-L-alanyl-D-glutamyl-L-lysyl-D-alanyl-D-alanine -> ADP + Phosphate + H+ + Undecaprenyl-diphospho-N-acetylmuramoyl-(N-acetylglucosamine)-L-alanyl-D-glutaminyl-L-lysyl-D-alanyl-D-alanine in the cytosol. Undecaprenyl-diphospho-N-acetylmuramoyl-(N-acetylglucosamine)- (EC 6.3.1.2), encoded by AM1_RS06680.
Subsystem: Peptidoglycan Metabolism

- H2O + Benzamide -> NH3 + Benzoate in the cytosol. Acylamide aminohydrolase (EC 3.5.1.4), encoded by AM1_RS32265 and AM1_RS27030.
- H2O + 4-Nitrophenyl phosphate -> Phosphate + PNP in the cytosol. 4-Nitrophenyl phosphate phosphohydrolase (EC 3.1.3.1, 3.1.3.2, 3.1.3.41), encoded by AM1_RS01215 and AM1_RS14490 and AM1_RS37585 and AM1_RS36225 and AM1_RS28040 and AM1_RS34970 and AM1_RS37535 and AM1_RS20720 and AM1_RS25830 and AM1_RS28045 and AM1_RS19025 and AM1_RS05515 and AM1_RS37675 and AM1_RS09965 and AM1_RS38160 and AM1_RS26695 and AM1_RS08390 and AM1_RS20095 and AM1_RS37735.
Subsystem: Aminobenzoate degradation

- ATP + D-Tagatose 6-phosphate <-> ADP + H+ + D-Tagatose 1,6-biphosphate in the cytosol. ATP:D-tagatose-6-phosphate 1-phosphotransferase (EC 2.7.1.11, 2.7.1.144, 2.7.1.56), encoded by AM1_RS17895 and AM1_RS34000.
- UDP-glucose <-> UDP-galactose in the cytosol. UDPglucose 4-epimerase (EC 5.1.3.2), encoded by AM1_RS20275 and AM1_RS26050 and AM1_RS25230 and AM1_RS26090 and AM1_RS09220 and AM1_RS16355 and AM1_RS09825 and AM1_RS01695 and AM1_RS09835 and AM1_RS12240.
Subsystem: Galactose metabolism

- ATP + Lipoate <-> PPi + Lipoyl-AMP in the cytosol. ATP:lipoate adenylyltransferase (EC 2.7.7.63), encoded by AM1_RS25205.
Subsystem: Lipoic acid metabolism

- 2 H+ + 2 O2- -> O2 + H2O2 in the cytosol. Superoxide:superoxide oxidoreductase (EC 1.15.1.1), encoded by AM1_RS13430 or AM1_RS16630.
Subsystem: superoxide radicals degradation

- H2O + GTP -> Formate + H+ + 7,8-Dihydroneopterin 3'-triphosphate in the cytosol. GTP 7,8-8,9-dihydrolase (EC 3.5.4.16), encoded by AM1_RS25490 and AM1_RS31055 and AM1_RS13870.
- 1-4-Dihydroxy-2-naphthoate + Farnesylfarnesylgeraniol -> CO2 + PPi + 2-Demethylmenaquinol 8 in the cytosol. 1,4-dihydroxy-2-naphthoate octaprenyltransferase (EC 2.5.1.74), no gene assigned.
Subsystem: superpathway of chorismate metabolism

- Fumarate + Menaquinol 8 <-> Succinate + Menaquinone 8 in the cytosol. fumarate reductase (EC 1.3.99.1), encoded by AM1_RS12605 or (AM1_RS12605 and AM1_RS16620).
- Fumarate + 2-Demethylmenaquinol 8 <-> Succinate + 2-Demethylmenaquinone 8 in the cytosol. fumarate reductase (EC 1.3.99.1), encoded by AM1_RS12605 or (AM1_RS12605 and AM1_RS16620).
Subsystem: Citric Acid Cycle

- NADH [cytosol] + 4.5 H+ [cytosol] + Ubiquinone-8 [cytosol] <-> NAD [cytosol] + 3.5 H+ [extracellular space] + Ubiquinol-8 [cytosol]. NADH dehydrogenase (ubiquinone-8 & 3.5 protons) (EC 1.6.5.3), encoded by (AM1_RS15120 and AM1_RS09675 and AM1_RS06100 and AM1_RS28880 and AM1_RS00590 and AM1_RS06150 and AM1_RS09680 and AM1_RS00585) or (AM1_RS09535 and AM1_RS09530).
Subsystem: Oxidoreduction of electron transfer metabolites

- Isopentenyldiphosphate + Farnesyldiphosphate -> PPi + H+ + trans,trans,cis-Geranylgeranyl diphosphate in the cytosol. Farnesyl diphosphate:Isopentenyl diphosphate farnesyl cistransferase (EC 2.5.1.-), encoded by AM1_RS04270 and AM1_RS01790.
Subsystem: rubber biosynthesis

- 3 H+ + kdo2-lipid a + ADP-L-glycero-D-manno-heptose -> ADP + heptosyl-kdo2-lipidA in the cytosol. heptosyltransferase I (LPS core synthesis) (EC 2.4.-.-), no gene assigned.
- ADP-L-glycero-D-manno-heptose + heptosyl-kdo2-lipidA <-> ADP + heptosyl-heptosyl-kdo2-lipidA in the cytosol. heptosyltransferase II (LPS core synthesis) (EC 2.-.-.-), encoded by AM1_RS18080.
Subsystem: Lipid A-core biosynthesis (E. coli K-12)

- H2O + FAD + H+ + D-Alanine <-> NH3 + Pyruvate + FADH2 in the cytosol. D-Amino acid dehydrogenase (EC 1.4.99.1), encoded by AM1_RS09430.
Subsystem: Alanine and Aspartate Metabolism

- NAD + 6-Phospho-D-gluconate <-> NADH + CO2 + D-Ribulose5-phosphate in the cytosol. rxn11040 (EC 1.1.1.343, 1.1.1.44), encoded by AM1_RS28420 and AM1_RS09360.
Subsystem: heterolactic fermentation

- ADP [cytosol] + Phosphate [cytosol] + 4 H+ [extracellular space] <-> H2O [cytosol] + ATP [cytosol] + 3 H+ [cytosol]. F(1)-ATPase (EC 3.6.3.14, 7.1.2.2), encoded by AM1_RS24110 and AM1_RS03985 and AM1_RS24105 and AM1_RS03950 and AM1_RS03975 and AM1_RS03980.
Subsystem: ATP biosynthesis

- S-Adenosyl-L-methionine + UroporphyrinogenIII <-> S-Adenosyl-homocysteine + H+ + Precorrin 1 in the cytosol. S-adenosyl-L-methionine:uroporphyrinogen-III C-methyltransferase (EC 2.1.1.107), encoded by AM1_RS19775 and AM1_RS21095.
- S-Adenosyl-L-methionine + Precorrin 1 <-> S-Adenosyl-homocysteine + Precorrin 2 in the cytosol. S-adenosyl-L-methionine:precorrin-1 C-methyltransferase (EC 2.1.1.107), encoded by AM1_RS19775 and AM1_RS21095.
Subsystem: adenosylcobalamin biosynthesis II (aerobic)

- L-Alanine <-> D-Alanine in the cytosol. alanine racemase (EC 5.1.1.1), encoded by AM1_RS03810.
- ATP + 2 D-Alanine -> ADP + Phosphate + H+ + Ala-Ala in the cytosol. D-AlanineD-Alanine ligase (ADP-forming) (EC 6.3.2.4), no gene assigned.
Subsystem: D-Alanine metabolism

- ATP + CoA + Acetoacetate -> PPi + AMP + H+ + Acetoacetyl-CoA in the cytosol. Acetoacetate:CoA ligase (AMP-forming) (EC 6.2.1.16), encoded by AM1_RS29830 and AM1_RS03175 and AM1_RS29740 and AM1_RS25165 and AM1_RS29785 and AM1_RS30995 and AM1_RS05535 and AM1_RS12880 and AM1_RS29755 and AM1_RS29765 and AM1_RS09615 and AM1_RS35625 and AM1_RS03195 and AM1_RS29770.
Subsystem: Butanoate metabolism

- D-Lactate + Ubiquinone-8 -> Pyruvate + Ubiquinol-8 in the cytosol. D-lactate dehydrogenase (EC 1.1.-.-, 1.1.2.4, 1.1.5.-), encoded by AM1_RS23195.
Subsystem: superpathway of methylglyoxal degradation

- NADH + H+ + Ubiquinone-8 -> NAD + Ubiquinol-8 in the cytosol. dihydronicotinamide adenine dinucleotide-coenzyme Q reductase (EC 1.6.5.2, 1.6.5.3, 1.6.5.9), encoded by AM1_RS27995 and AM1_RS05365 and AM1_RS12195.
- Succinate + Ubiquinone-8 <-> Fumarate + Ubiquinol-8 in the cytosol. fumarate reductase complex (i.e. FRD, involved in anaerobic respiration, repressed in aerobic respiration) (EC 1.3.5.1, 1.3.99.1), encoded by AM1_RS12605 or (AM1_RS12605 and AM1_RS16620).
Subsystem: aerobic respiration I (cytochrome c)

- Isopentenyldiphosphate + Geranylgeranyl diphosphate -> PPi + H+ + pendp in the cytosol. geranylgeranyl-diphosphate:isopentenyl-diphosphate transtransferase (EC 2.5.1.81), encoded by AM1_RS22255.
Subsystem: ophiobolin F biosynthesis

- UDP-N-acetylglucosamine + Undecaprenylphosphate <-> UMP + Undecaprenyl diphospho N-acetyl-glucosamine in the cytosol. UDP-N-acetyl-D-glucosamine:undecaprenyl-phosphate N-acetyl-D-glucosamine phosphotransferase (EC 2.7.8.33), encoded by AM1_RS08660 and AM1_RS09225.
Subsystem: enterobacterial common antigen biosynthesis

- Isopentenyldiphosphate + pendp -> PPi + H+ + all-trans-Hexaprenyl diphosphate in the cytosol. PPTT (EC 2.5.1.-, 2.5.1.33), encoded by AM1_RS22255.
Subsystem: Quinone Biosynthesis

- H2O + ATP + Selenide <-> Phosphate + AMP + 2 H+ + Selenophosphate in the cytosol. ATP:selenide, water phosphotransferase (EC 2.7.9.3), encoded by AM1_RS06305.
Subsystem: Selenocompound metabolism

- H2O + Pyruvate + Ubiquinone-8 -> CO2 + Acetate + Ubiquinol-8 in the cytosol. pyruvic (cytochrome b1) dehydrogenase (EC 1.2.2.2, 1.2.5.1), encoded by AM1_RS15015.
Subsystem: pyruvate to cytochrome bo oxidase electron transfer

- ATP + CoA + ocdca -> PPi + AMP + H+ + strcoa in the cytosol. acyl-coenzyme A ligase (EC 6.2.1.3), encoded by AM1_RS29830 and AM1_RS03175 and AM1_RS29740 and AM1_RS29785 and AM1_RS25165 and AM1_RS30995 and AM1_RS05535 and AM1_RS12880 and AM1_RS29755 and AM1_RS29765 and AM1_RS09615 and AM1_RS35625 and AM1_RS03195 and AM1_RS29770.
- ATP + CoA + Myristic acid -> PPi + AMP + H+ + Myristoyl-CoA in the cytosol. acyl-coenzyme A ligase (EC 6.2.1.3), encoded by AM1_RS29830 and AM1_RS03175 and AM1_RS29740 and AM1_RS25165 and AM1_RS29785 and AM1_RS30995 and AM1_RS12880 and AM1_RS05535 and AM1_RS29765 and AM1_RS09615 and AM1_RS29755 and AM1_RS35625 and AM1_RS03195 and AM1_RS29770.
Subsystem: long-chain fatty acid activation

- ATP + CO2 + 7-8-Diaminononanoate -> ADP + Phosphate + 3 H+ + Dethiobiotin in the cytosol. 7,8-Diaminononanoate:carbon-dioxide cyclo-ligase (EC 6.3.3.3), encoded by AM1_RS11875.
- L-Alanine + H+ + Pimeloyl-CoA -> CoA + CO2 + 8-Amino-7-oxononanoate in the cytosol. 6-Carboxyhexanoyl-CoA:L-alanine C-carboxyhexanoyltransferase (decarboxylating) (EC 2.3.1.47), encoded by AM1_RS03205 and AM1_RS10310.
Subsystem: Biotin metabolism

- NAD + 3-Hydroxyisobutyrate <-> NADH + H+ + 3-Oxo-2-methylpropanoate in the cytosol. 3-Hydroxy-2-methylpropanoate:NAD+ oxidoreductase (EC 1.1.1.31), encoded by AM1_RS09620.
- NAD + 2-Isopropylmalate -> NADH + CO2 + 4MOP in the cytosol. 3-isopropylmalate dehydrogenase, no gene assigned.
Subsystem: Valine, leucine, and isoleucine metabolism

- Fumarate + FADH2 -> FAD + Succinate + H+ in the cytosol. Succinate:(acceptor) oxidoreductase (EC 1.3.99.1), encoded by AM1_RS12605 and AM1_RS16620.
Subsystem: Carbon fixation pathways in prokaryotes

- H+ [extracellular space] + K+ [cytosol] <-> H+ [cytosol] + K+ [extracellular space]. potassium transport out via proton antiport (EC 2.A.37.-.-), encoded by AM1_RS16205 or AM1_RS16210.
Subsystem: Channel-type facilitator

- H2O + Acrylamide -> NH3 + Acrylate in the cytosol. AMID5 (EC 3.5.1.4), encoded by AM1_RS32265 and AM1_RS27030.
Subsystem: Styrene degradation

- UDP-glucose + D-glucose-6-phosphate <-> UDP + Trehalose 6-phosphate in the cytosol. UDPglucose:D-glucose-6-phosphate 1-alpha-D-glucosyltransferase (EC 2.4.1.15), encoded by AM1_RS07515.
Subsystem: trehalose biosynthesis I

- AMP + Triphosphate <-> ADP + PPi in the cytosol. adenylate kinase (Inorganic triphosphate), encoded by AM1_RS21380 and AM1_RS10875.
Subsystem: Nucleotide Metabolism

- S-Dihydroorotate + Ubiquinone-8 -> Orotate + Ubiquinol-8 in the cytosol. (S)-dihydroorotate:quinone oxidoreductase (EC 1.3.3.1, 1.3.5.2), encoded by AM1_RS07315.
Subsystem: superpathway of histidine, purine, and pyrimidine biosynthesis

- K+ [extracellular space] <-> K+ [cytosol]. Potassium uptake (EC 1.A.1.-.-), encoded by AM1_RS24050 and AM1_RS23960 and AM1_RS19805 and AM1_RS08470 and AM1_RS06225 and AM1_RS25570 and AM1_RS28795 and AM1_RS32665 and AM1_RS29045 and AM1_RS36965 and AM1_RS25550 and AM1_RS22700 and AM1_RS26820 and AM1_RS25560 and AM1_RS23680 and AM1_RS18855 and AM1_RS00350 and AM1_RS22915.
Subsystem: Transport, Outer Membrane Porin

- ATP + Sedoheptulose7-phosphate <-> ADP + H+ + Sedoheptulose 1,7-bisphosphate in the cytosol. ATP:Sedoheptulose 7-phosphate 1-phosphotransferase (EC 2.7.1.11), encoded by AM1_RS17895 and AM1_RS34000.
Subsystem: sedoheptulose bisphosphate bypass

- ATP + Formate + GAR -> ADP + Phosphate + H+ + N-Formyl-GAR in the cytosol. glycinamide ribonucleotide transformylase (EC 2.1.2.-), encoded by AM1_RS03400.
Subsystem: superpathway of purine nucleotides de novo biosynthesis II

- NADP + D-glucose-6-phosphate <-> NADPH + H+ + 6-phospho-D-glucono-1-5-lactone in the cytosol. D-glucose-6-phosphate:NADP+ 1-oxidoreductase (EC 1.1.1.363, 1.1.1.49), encoded by AM1_RS28425 and AM1_RS13035.
Subsystem: pentose phosphate pathway (oxidative branch) I

- ATP + CoA + octadecenoate -> PPi + AMP + Octadecenoyl-CoA in the cytosol. fatty-acid--CoA ligase (octadecenoate), encoded by AM1_RS29830 and AM1_RS03175 and AM1_RS29740 and AM1_RS25165 and AM1_RS29785 and AM1_RS30995 and AM1_RS05535 and AM1_RS12880 and AM1_RS29755 and AM1_RS09615 and AM1_RS29765 and AM1_RS35625 and AM1_RS03195 and AM1_RS29770.
Subsystem: Fatty acid activation

- 15 NADPH + Acetyl-CoA + 22 H+ + 8 Malonyl-CoA -> 7 H2O + 15 NADP + 9 CoA + 8 CO2 + octadecenoate in the cytosol. b-ketoacyl synthetase (n-C18:1), no gene assigned.
Subsystem: Fatty acid synthesis

- NAD + CoA + 4MOP -> NADH + CO2 + Isovaleryl-CoA in the cytosol. 4-methyl-2-oxopentanoate:NAD+ oxidoreductase (CoA-mehtylpropanoylating) (EC 1.2.1.25), no gene assigned.
Subsystem: L-leucine degradation I

- H2O + NADP + p-Hydroxybenzaldehyde -> NADPH + 2 H+ + 4-Hydroxybenzoate in the cytosol. 4-Hydroxybenzaldehyde:NADP+ oxidoreductase (EC 1.2.1.7), no gene assigned.
Subsystem: Toluene degradation

- D-glucose-6-phosphate + beta-D-Glucose 1-phosphate -> Phosphate + Trehalose 6-phosphate in the cytosol. trehalose 6-phosphate:phosphate b-D-glucosyltransferase (EC 2.4.1.216), no gene assigned.
Subsystem: trehalose degradation III

- Pyruvate + L-Aspartate4-semialdehyde -> 2 H2O + H+ + Dihydrodipicolinate in the cytosol. L-Aspartate-4-semialdehyde hydro-lyase (adding pyruvate and cyclizing) (EC 4.2.1.52), no gene assigned.
Subsystem: L-lysine biosynthesis I

- 12 NADPH + Acetyl-CoA + 17 H+ + 6 Malonyl-CoA -> 5 H2O + 12 NADP + 7 CoA + 6 CO2 + Myristic acid in the cytosol. b-ketoacyl synthetase (n-C14:0), no gene assigned.
Subsystem: Lipids